One subsystem of pcSecPichia_NG (edkerk/pcSecYeastSpecies), a genome-scale metabolic model of Komagataella phaffii GS115: 6184 reactions and 186 genes (part 15 of 29).
The model file names no subsystems; reactions are grouped by the subsystem or pathway that their identifiers have in BiGG, VMH, KEGG or MetaCyc, so a group may be only a fragment of its pathway.

3143. PAS chr2-2 0201 M9 ERAD sec Dsk2p Rad23p Png1p Uba1p complex
   PAS_chr2-2_0201_M9_misf_G6 [cytoplasm] => 4 N-Acetyl-D-glucosamine 1-phosphate [cytoplasm] + 14 D-Mannose [endoplasmic reticulum] + PAS_chr2-2_0201_misfolding [cytoplasm]

3144. PAS_chr2-2_0201_M8_COPII_common_ERGLA_Sec12p_Sar1p_Sec23p_Sec24p_Erv29p COPII formation
   PAS_chr2-2_0201_M8_COP_coated [endoplasmic reticulum] => PAS_chr2-2_0201_M8_COP_coated [cytoplasm]

3145. PAS_chr2-2_0201_M8_COPII_common_ERGLA_Ypt1p_Uso1p_bug1p_Bet3p_Bet5p_Trs20p_Trs23p_Trs31p_Trs33p COPII fusion
   H2O [cytoplasm] + GTP [cytoplasm] + PAS_chr2-2_0201_M8_COP_coated [cytoplasm] => H+ [cytoplasm] + Phosphate [cytoplasm] + GDP [cytoplasm] + PAS_chr2-2_0201_M8 [Golgi]

3146. PAS chr2-2 0201 M8 GNG M3GNA4G2S2 mature transportFromGolgiToOthercompartment
   PAS_chr2-2_0201_M8_GNG_M3GNA4G2S2_mature [Golgi] => PAS_chr2-2_0201_folding [Golgi membrane]

3147. G13MTg_no_2_fwd_complex_formation
   PAS_chr2-2_0201_folding [Golgi membrane] => G13MTg_no_2_fwd_complex [cytoplasm]

3148. G16MTg_no_2_fwd_complex_formation
   PAS_chr2-2_0201_folding [Golgi membrane] => G16MTg_no_2_fwd_complex [cytoplasm]

3149. G12MT1g_no_2_fwd_complex_formation
   PAS_chr2-2_0201_folding [Golgi membrane] => G12MT1g_no_2_fwd_complex [cytoplasm]

3150. G12MT2g_no_2_fwd_complex_formation
   PAS_chr2-2_0201_folding [Golgi membrane] => G12MT2g_no_2_fwd_complex [cytoplasm]

3151. Importing PAS_chr2-2_0209 into m
   PAS_chr2-2_0209_peptide [cytoplasm] => PAS_chr2-2_0209_peptide [mitochondrion]

3152. export PAS_chr2-2_0209 subunit from m
   PAS_chr2-2_0209_subunit [mitochondrion] => PAS_chr2-2_0209_subunit [cytoplasm]

3153. export PAS_chr2-2_0209 subunit from m
   PAS_chr2-2_0209_subunit [mitochondrion] => PAS_chr2-2_0209_subunit [cytoplasm]

3154. PAS_chr2-2_0220_Post_translation_PSTA_sec_BIP_NEFS_complex
   5 H2O [cytoplasm] + 5 ATP [cytoplasm] + PAS_chr2-2_0220_translocate_3 [cytoplasm] => 5 H+ [cytoplasm] + 5 Phosphate [cytoplasm] + 5 ADP [cytoplasm] + PAS_chr2-2_0220 [endoplasmic reticulum]

3155. PAS_chr2-2_0220_Signal peptidase
   H2O [cytoplasm] + PAS_chr2-2_0220_translocate_3 [cytoplasm] => PAS_chr2-2_0220 [endoplasmic reticulum] + PAS_chr2-2_0220_sp [endoplasmic reticulum]

3156. PAS_chr2-2_0220_export sp to cytosol
   PAS_chr2-2_0220_sp [endoplasmic reticulum] => PAS_chr2-2_0220_sp [cytoplasm]

3157. PAS_chr2-2_0220_OG_M1_Survaliancecplx formation of misfoled protein_Yos9p_Hrd1p_Hrd3p
   8 Ubiquitin_for_Transfer [cytoplasm] + PAS_chr2-2_0220_OG_M1_misf_G5 [endoplasmic reticulum] => 8 Ubiquitin [cytoplasm] + PAS_chr2-2_0220_OG_M1_misf_G6 [cytoplasm]

3158. PAS chr2-2 0220 OG M1 ERAD sec Dsk2p Rad23p Png1p Uba1p complex
   PAS_chr2-2_0220_OG_M1_misf_G6 [cytoplasm] => D-Mannose [endoplasmic reticulum] + PAS_chr2-2_0220_misfolding [cytoplasm]

3159. PAS_chr2-2_0220_OG_M1_COPII_common_ERGLA_Sec12p_Sar1p_Sec23p_Sec24p_Erv29p COPII formation
   PAS_chr2-2_0220_OG_M1_COP_coated [endoplasmic reticulum] => PAS_chr2-2_0220_OG_M1_COP_coated [cytoplasm]

3160. PAS_chr2-2_0220_OG_M1_COPII_common_ERGLA_Ypt1p_Uso1p_Bet3p_Bet5p_Trs20p_Trs23p_Trs31p_Trs33p COPII fusion
   H2O [cytoplasm] + GTP [cytoplasm] + PAS_chr2-2_0220_OG_M1_COP_coated [cytoplasm] => H+ [cytoplasm] + Phosphate [cytoplasm] + GDP [cytoplasm] + PAS_chr2-2_0220_OG_M1 [Golgi]

3161. PAS chr2-2 0220 OG M1 GOG G1 mature transportFromGolgiToOthercompartment
   PAS_chr2-2_0220_OG_M1_GOG_G1_mature [Golgi] => PAS_chr2-2_0220_folding [cytoplasm]

3162. PAS_chr2-2_0230_Post_translation_PSTA_sec_BIP_NEFS_complex
   25 H2O [cytoplasm] + 25 ATP [cytoplasm] + PAS_chr2-2_0230_translocate_3 [cytoplasm] => 25 H+ [cytoplasm] + 25 Phosphate [cytoplasm] + 25 ADP [cytoplasm] + PAS_chr2-2_0230 [endoplasmic reticulum]

3163. PAS_chr2-2_0230_Signal peptidase
   H2O [cytoplasm] + PAS_chr2-2_0230_translocate_3 [cytoplasm] => PAS_chr2-2_0230 [endoplasmic reticulum] + PAS_chr2-2_0230_sp [endoplasmic reticulum]

3164. PAS_chr2-2_0230_export sp to cytosol
   PAS_chr2-2_0230_sp [endoplasmic reticulum] => PAS_chr2-2_0230_sp [cytoplasm]

3165. PAS chr2-2 0230 OG M1 M9 ERADM sec Sbh1p Sss1p Ssh1p Cdc48p Ubx2p Ufd1p Npl4p complex
   8 Ubiquitin_for_Transfer [cytoplasm] + PAS_chr2-2_0230_OG_M1_M9_misf_G5 [endoplasmic reticulum] => 8 Ubiquitin [cytoplasm] + PAS_chr2-2_0230_OG_M1_M9_misf_G6 [cytoplasm]

3166. PAS chr2-2 0230 OG M1 M9 ERAD sec Dsk2p Rad23p Png1p Uba1p complex
   PAS_chr2-2_0230_OG_M1_M9_misf_G6 [cytoplasm] => 4 N-Acetyl-D-glucosamine 1-phosphate [cytoplasm] + 15 D-Mannose [endoplasmic reticulum] + PAS_chr2-2_0230_misfolding [cytoplasm]

3167. PAS_chr2-2_0230_OG_M1_M8_COPII_common_ERGLA_Sec12p_Sar1p_Sec23p_Sec24p_Erv29p COPII formation
   PAS_chr2-2_0230_OG_M1_M8_COP_coated [endoplasmic reticulum] => PAS_chr2-2_0230_OG_M1_M8_COP_coated [cytoplasm]

3168. PAS_chr2-2_0230_OG_M1_M8_COPII_common_ERGLA_Ypt1p_Uso1p_bug1p_Bet3p_Bet5p_Trs20p_Trs23p_Trs31p_Trs33p COPII fusion
   H2O [cytoplasm] + GTP [cytoplasm] + PAS_chr2-2_0230_OG_M1_M8_COP_coated [cytoplasm] => H+ [cytoplasm] + Phosphate [cytoplasm] + GDP [cytoplasm] + PAS_chr2-2_0230_OG_M1_M8 [Golgi]

3169. PAS chr2-2 0230 OG M1 M8 GNG M3GNA4G2S2 GOG G1 mature GLER COPI formation Arf1p Gea2p Rer1p Erd2p Cop1p Sec26p Sec27p Sec21p Ret2p Sec28p Ret3p
   2 H2O [cytoplasm] + 2 GTP [cytoplasm] + PAS_chr2-2_0230_OG_M1_M8_GNG_M3GNA4G2S2_GOG_G1_mature [Golgi] => 2 H+ [cytoplasm] + 2 Phosphate [cytoplasm] + 2 GDP [cytoplasm] + PAS_chr2-2_0230_OG_M1_M8_GNG_M3GNA4G2S2_GOG_G1_mature_COPI_G1 [cytoplasm]

3170. PAS chr2-2 0230 OG M1 M8 GNG M3GNA4G2S2 GOG G1 mature GLER COPI uncoating and fission Rer1p Ret2p Cop1p Sec27p Sec21p Bet1p
   PAS_chr2-2_0230_OG_M1_M8_GNG_M3GNA4G2S2_GOG_G1_mature_COPI_G1 [cytoplasm] => PAS_chr2-2_0230_mature [endoplasmic reticulum]

3171. PAS_chr2-2_0230_OG_M1_M8_GNG_M3GNA4G2S2_GOG_G1_mature_GLER3_final demand
   PAS_chr2-2_0230_mature [endoplasmic reticulum] => PAS_chr2-2_0230_folding [endoplasmic reticulum membrane]

3172. HMGCOAR_no_1_fwd_complex_formation
   PAS_chr2-2_0230_folding [endoplasmic reticulum membrane] => HMGCOAR_no_1_fwd_complex [cytoplasm]

3173. HMGCOAR_no_1_rvs_complex_formation
   PAS_chr2-2_0230_folding [endoplasmic reticulum membrane] => HMGCOAR_no_1_rvs_complex [cytoplasm]

3174. Importing PAS_chr2-2_0235 into m
   PAS_chr2-2_0235_peptide [cytoplasm] => PAS_chr2-2_0235_peptide [mitochondrion]

3175. export PAS_chr2-2_0235 subunit from m
   PAS_chr2-2_0235_subunit [mitochondrion] => PAS_chr2-2_0235_subunit [cytoplasm]

3176. export PAS_chr2-2_0235 subunit from m
   PAS_chr2-2_0235_subunit [mitochondrion] => PAS_chr2-2_0235_subunit [cytoplasm]

3177. Importing PAS_chr2-2_0245 into m
   PAS_chr2-2_0245_peptide [cytoplasm] => PAS_chr2-2_0245_peptide [mitochondrion]

3178. export PAS_chr2-2_0245 subunit from m
   PAS_chr2-2_0245_subunit [mitochondrion] => PAS_chr2-2_0245_subunit [cytoplasm]

3179. export PAS_chr2-2_0245 subunit from m
   PAS_chr2-2_0245_subunit [mitochondrion] => PAS_chr2-2_0245_subunit [cytoplasm]

3180. PAS_chr2-2_0252_Post_translation_PSTA_sec_BIP_NEFS_complex
   7 H2O [cytoplasm] + 7 ATP [cytoplasm] + PAS_chr2-2_0252_translocate_3 [cytoplasm] => 7 H+ [cytoplasm] + 7 Phosphate [cytoplasm] + 7 ADP [cytoplasm] + PAS_chr2-2_0252 [endoplasmic reticulum]

3181. PAS_chr2-2_0252_Signal peptidase
   H2O [cytoplasm] + PAS_chr2-2_0252_translocate_3 [cytoplasm] => PAS_chr2-2_0252 [endoplasmic reticulum] + PAS_chr2-2_0252_sp [endoplasmic reticulum]

3182. PAS_chr2-2_0252_export sp to cytosol
   PAS_chr2-2_0252_sp [endoplasmic reticulum] => PAS_chr2-2_0252_sp [cytoplasm]

3183. PAS_chr2-2_0252_ERADM_sec_Sbh1p_Sss1p_Ssh1p_Cdc48p_Ubx2p_Ufd1p_Npl4p_complex
   8 Ubiquitin_for_Transfer [cytoplasm] + PAS_chr2-2_0252_misf_G5 [endoplasmic reticulum] => 8 Ubiquitin [cytoplasm] + PAS_chr2-2_0252_misf_G6 [cytoplasm]

3184. PAS_chr2-2_0252_COPII_common_ERGLA_Sec12p_Sar1p_Sec23p_Sec24p_Erv29p COPII formation
   PAS_chr2-2_0252_COP_coated [endoplasmic reticulum] => PAS_chr2-2_0252_COP_coated [cytoplasm]

3185. PAS_chr2-2_0252_COPII_common_ERGLA_Ypt1p_Uso1p_bug1p_Bet3p_Bet5p_Trs20p_Trs23p_Trs31p_Trs33p COPII fusion
   H2O [cytoplasm] + GTP [cytoplasm] + PAS_chr2-2_0252_COP_coated [cytoplasm] => H+ [cytoplasm] + Phosphate [cytoplasm] + GDP [cytoplasm] + PAS_chr2-2_0252 [Golgi]

3186. PAS chr2-2 0252 mature GLER COPI formation Arf1p Gea2p Rer1p Erd2p Cop1p Sec26p Sec27p Sec21p Ret2p Sec28p Ret3p
   2 H2O [cytoplasm] + 2 GTP [cytoplasm] + PAS_chr2-2_0252_mature [Golgi] => 2 H+ [cytoplasm] + 2 Phosphate [cytoplasm] + 2 GDP [cytoplasm] + PAS_chr2-2_0252_mature_COPI_G1 [cytoplasm]

3187. PAS chr2-2 0252 mature GLER COPI uncoating and fission Rer1p Ret2p Cop1p Sec27p Sec21p Bet1p
   PAS_chr2-2_0252_mature_COPI_G1 [cytoplasm] => PAS_chr2-2_0252_mature [endoplasmic reticulum]

3188. PAS_chr2-2_0252_mature_GLER3_final demand
   PAS_chr2-2_0252_mature [endoplasmic reticulum] => PAS_chr2-2_0252_folding [endoplasmic reticulum membrane]

3189. CERASE116_no_1_fwd_complex_formation
   PAS_chr2-2_0252_folding [endoplasmic reticulum membrane] => CERASE116_no_1_fwd_complex [cytoplasm]

3190. CERASE118_no_1_fwd_complex_formation
   PAS_chr2-2_0252_folding [endoplasmic reticulum membrane] => CERASE118_no_1_fwd_complex [cytoplasm]

3191. CERASE16d4_no_1_fwd_complex_formation
   PAS_chr2-2_0252_folding [endoplasmic reticulum membrane] => CERASE16d4_no_1_fwd_complex [cytoplasm]

3192. CERASE18d4_no_1_fwd_complex_formation
   PAS_chr2-2_0252_folding [endoplasmic reticulum membrane] => CERASE18d4_no_1_fwd_complex [cytoplasm]

3193. CERASE124_no_1_fwd_complex_formation
   PAS_chr2-2_0252_folding [endoplasmic reticulum membrane] => CERASE124_no_1_fwd_complex [cytoplasm]

3194. CERASE126_no_1_fwd_complex_formation
   PAS_chr2-2_0252_folding [endoplasmic reticulum membrane] => CERASE126_no_1_fwd_complex [cytoplasm]

3195. CERS124er_no_2_fwd_complex_formation
   PAS_chr2-2_0252_folding [endoplasmic reticulum membrane] => CERS124er_no_2_fwd_complex [cytoplasm]

3196. CERS126er_no_2_fwd_complex_formation
   PAS_chr2-2_0252_folding [endoplasmic reticulum membrane] => CERS126er_no_2_fwd_complex [cytoplasm]

3197. CERASE124er_no_1_fwd_complex_formation
   PAS_chr2-2_0252_folding [endoplasmic reticulum membrane] => CERASE124er_no_1_fwd_complex [cytoplasm]

3198. CERASE126er_no_1_fwd_complex_formation
   PAS_chr2-2_0252_folding [endoplasmic reticulum membrane] => CERASE126er_no_1_fwd_complex [cytoplasm]

3199. CERASE224er_no_1_fwd_complex_formation
   PAS_chr2-2_0252_folding [endoplasmic reticulum membrane] => CERASE224er_no_1_fwd_complex [cytoplasm]

3200. CERASE226er_no_1_fwd_complex_formation
   PAS_chr2-2_0252_folding [endoplasmic reticulum membrane] => CERASE226er_no_1_fwd_complex [cytoplasm]

3201. CERS224er_no_2_fwd_complex_formation
   PAS_chr2-2_0252_folding [endoplasmic reticulum membrane] => CERS224er_no_2_fwd_complex [cytoplasm]

3202. CERS226er_no_2_fwd_complex_formation
   PAS_chr2-2_0252_folding [endoplasmic reticulum membrane] => CERS226er_no_2_fwd_complex [cytoplasm]

3203. CERASE224_no_1_fwd_complex_formation
   PAS_chr2-2_0252_folding [endoplasmic reticulum membrane] => CERASE224_no_1_fwd_complex [cytoplasm]

3204. CERASE226_no_1_fwd_complex_formation
   PAS_chr2-2_0252_folding [endoplasmic reticulum membrane] => CERASE226_no_1_fwd_complex [cytoplasm]

3205. PAS_chr2-2_0266_Post_translation_PSTA_sec_BIP_NEFS_complex
   2 H2O [cytoplasm] + 2 ATP [cytoplasm] + PAS_chr2-2_0266_translocate_3 [cytoplasm] => 2 H+ [cytoplasm] + 2 Phosphate [cytoplasm] + 2 ADP [cytoplasm] + PAS_chr2-2_0266 [endoplasmic reticulum]

3206. PAS_chr2-2_0266_Signal peptidase
   H2O [cytoplasm] + PAS_chr2-2_0266_translocate_3 [cytoplasm] => PAS_chr2-2_0266 [endoplasmic reticulum] + PAS_chr2-2_0266_sp [endoplasmic reticulum]

3207. PAS_chr2-2_0266_export sp to cytosol
   PAS_chr2-2_0266_sp [endoplasmic reticulum] => PAS_chr2-2_0266_sp [cytoplasm]

3208. PAS_chr2-2_0266_Survaliancecplx formation of misfoled protein_Yos9p_Hrd1p_Hrd3p
   8 Ubiquitin_for_Transfer [cytoplasm] + PAS_chr2-2_0266_misf_G5 [endoplasmic reticulum] => 8 Ubiquitin [cytoplasm] + PAS_chr2-2_0266_misf_G6 [cytoplasm]

3209. PAS_chr2-2_0266_COPII_common_ERGLA_Sec12p_Sar1p_Sec23p_Sec24p_Erv29p COPII formation
   PAS_chr2-2_0266_COP_coated [endoplasmic reticulum] => PAS_chr2-2_0266_COP_coated [cytoplasm]

3210. PAS_chr2-2_0266_COPII_common_ERGLA_Ypt1p_Uso1p_bug1p_Bet3p_Bet5p_Trs20p_Trs23p_Trs31p_Trs33p COPII fusion
   H2O [cytoplasm] + GTP [cytoplasm] + PAS_chr2-2_0266_COP_coated [cytoplasm] => H+ [cytoplasm] + Phosphate [cytoplasm] + GDP [cytoplasm] + PAS_chr2-2_0266 [Golgi]

3211. PAS chr2-2 0266 mature transportFromGolgiToOthercompartment
   PAS_chr2-2_0266_mature [Golgi] => PAS_chr2-2_0266_folding [mitochondrion]

3212. Importing PAS_chr2-2_0272 into p
   PAS_chr2-2_0272_peptide [cytoplasm] => PAS_chr2-2_0272_peptide [peroxisome]

3213. export PAS_chr2-2_0272 subunit from p
   PAS_chr2-2_0272_subunit [peroxisome] => PAS_chr2-2_0272_subunit [cytoplasm]

3214. export PAS_chr2-2_0272 subunit from p
   PAS_chr2-2_0272_subunit [peroxisome] => PAS_chr2-2_0272_subunit [cytoplasm]

3215. Importing PAS_chr2-2_0276 into vm
   PAS_chr2-2_0276_peptide [cytoplasm] => PAS_chr2-2_0276_peptide [vacuolar membrane]

3216. export PAS_chr2-2_0276 subunit from vm
   PAS_chr2-2_0276_subunit [vacuolar membrane] => PAS_chr2-2_0276_subunit [cytoplasm]

3217. export PAS_chr2-2_0276 subunit from vm
   PAS_chr2-2_0276_subunit [vacuolar membrane] => PAS_chr2-2_0276_subunit [cytoplasm]

3218. Importing PAS_chr2-2_0278 into m
   PAS_chr2-2_0278_peptide [cytoplasm] => PAS_chr2-2_0278_peptide [mitochondrion]

3219. export PAS_chr2-2_0278 subunit from m
   PAS_chr2-2_0278_subunit [mitochondrion] => PAS_chr2-2_0278_subunit [cytoplasm]

3220. export PAS_chr2-2_0278 subunit from m
   PAS_chr2-2_0278_subunit [mitochondrion] => PAS_chr2-2_0278_subunit [cytoplasm]

3221. Importing PAS_chr2-2_0279 into p
   PAS_chr2-2_0279_peptide [cytoplasm] => PAS_chr2-2_0279_peptide [peroxisome]

3222. export PAS_chr2-2_0279 subunit from p
   PAS_chr2-2_0279_subunit [peroxisome] => PAS_chr2-2_0279_subunit [cytoplasm]

3223. export PAS_chr2-2_0279 subunit from p
   PAS_chr2-2_0279_subunit [peroxisome] => PAS_chr2-2_0279_subunit [cytoplasm]

3224. Importing PAS_chr2-2_0283 into m
   PAS_chr2-2_0283_peptide [cytoplasm] => PAS_chr2-2_0283_peptide [mitochondrion]

3225. export PAS_chr2-2_0283 subunit from m
   PAS_chr2-2_0283_subunit [mitochondrion] => PAS_chr2-2_0283_subunit [cytoplasm]

3226. export PAS_chr2-2_0283 subunit from m
   PAS_chr2-2_0283_subunit [mitochondrion] => PAS_chr2-2_0283_subunit [cytoplasm]

3227. PAS_chr2-2_0286_Post_translation_PSTA_sec_BIP_NEFS_complex
   19 H2O [cytoplasm] + 19 ATP [cytoplasm] + PAS_chr2-2_0286_translocate_3 [cytoplasm] => 19 H+ [cytoplasm] + 19 Phosphate [cytoplasm] + 19 ADP [cytoplasm] + PAS_chr2-2_0286 [endoplasmic reticulum]

3228. PAS_chr2-2_0286_Signal peptidase
   H2O [cytoplasm] + PAS_chr2-2_0286_translocate_3 [cytoplasm] => PAS_chr2-2_0286 [endoplasmic reticulum] + PAS_chr2-2_0286_sp [endoplasmic reticulum]

3229. PAS_chr2-2_0286_export sp to cytosol
   PAS_chr2-2_0286_sp [endoplasmic reticulum] => PAS_chr2-2_0286_sp [cytoplasm]

3230. PAS_chr2-2_0286_M9_Survaliancecplx formation of misfoled protein_Yos9p_Hrd1p_Hrd3p
   8 Ubiquitin_for_Transfer [cytoplasm] + PAS_chr2-2_0286_M9_misf_G5 [endoplasmic reticulum] => 8 Ubiquitin [cytoplasm] + PAS_chr2-2_0286_M9_misf_G6 [cytoplasm]

3231. PAS chr2-2 0286 M9 ERAD sec Dsk2p Rad23p Png1p Uba1p complex
   PAS_chr2-2_0286_M9_misf_G6 [cytoplasm] => 2 N-Acetyl-D-glucosamine 1-phosphate [cytoplasm] + 7 D-Mannose [endoplasmic reticulum] + PAS_chr2-2_0286_misfolding [cytoplasm]

3232. PAS_chr2-2_0286_M8_COPII_common_ERGLA_Sec12p_Sar1p_Sec23p_Sec24p_Erv29p COPII formation
   PAS_chr2-2_0286_M8_COP_coated [endoplasmic reticulum] => PAS_chr2-2_0286_M8_COP_coated [cytoplasm]

3233. PAS_chr2-2_0286_M8_COPII_common_ERGLA_Ypt1p_Uso1p_Bet3p_Bet5p_Trs20p_Trs23p_Trs31p_Trs33p COPII fusion
   H2O [cytoplasm] + GTP [cytoplasm] + PAS_chr2-2_0286_M8_COP_coated [cytoplasm] => H+ [cytoplasm] + Phosphate [cytoplasm] + GDP [cytoplasm] + PAS_chr2-2_0286_M8 [Golgi]

3234. PAS chr2-2 0286 M8 GNG M3GNA4G2S2 mature GLER COPI formation Arf1p Gea2p Rer1p Erd2p Cop1p Sec26p Sec27p Sec21p Ret2p Sec28p Ret3p
   2 H2O [cytoplasm] + 2 GTP [cytoplasm] + PAS_chr2-2_0286_M8_GNG_M3GNA4G2S2_mature [Golgi] => 2 H+ [cytoplasm] + 2 Phosphate [cytoplasm] + 2 GDP [cytoplasm] + PAS_chr2-2_0286_M8_GNG_M3GNA4G2S2_mature_COPI_G1 [cytoplasm]

3235. PAS chr2-2 0286 M8 GNG M3GNA4G2S2 mature GLER COPI uncoating and fission Rer1p Ret2p Cop1p Sec27p Sec21p Bet1p
   PAS_chr2-2_0286_M8_GNG_M3GNA4G2S2_mature_COPI_G1 [cytoplasm] => PAS_chr2-2_0286_mature [endoplasmic reticulum]

3236. PAS_chr2-2_0290_Post_translation_PSTA_sec_BIP_NEFS_complex
   7 H2O [cytoplasm] + 7 ATP [cytoplasm] + PAS_chr2-2_0290_translocate_3 [cytoplasm] => 7 H+ [cytoplasm] + 7 Phosphate [cytoplasm] + 7 ADP [cytoplasm] + PAS_chr2-2_0290 [endoplasmic reticulum]

3237. PAS_chr2-2_0290_Signal peptidase
   H2O [cytoplasm] + PAS_chr2-2_0290_translocate_3 [cytoplasm] => PAS_chr2-2_0290 [endoplasmic reticulum] + PAS_chr2-2_0290_sp [endoplasmic reticulum]

3238. PAS_chr2-2_0290_export sp to cytosol
   PAS_chr2-2_0290_sp [endoplasmic reticulum] => PAS_chr2-2_0290_sp [cytoplasm]

3239. PAS_chr2-2_0290_M9_Survaliancecplx formation of misfoled protein_Yos9p_Hrd1p_Hrd3p
   8 Ubiquitin_for_Transfer [cytoplasm] + PAS_chr2-2_0290_M9_misf_G5 [endoplasmic reticulum] => 8 Ubiquitin [cytoplasm] + PAS_chr2-2_0290_M9_misf_G6 [cytoplasm]

3240. PAS chr2-2 0290 M9 ERAD sec Dsk2p Rad23p Png1p Uba1p complex
   PAS_chr2-2_0290_M9_misf_G6 [cytoplasm] => 2 N-Acetyl-D-glucosamine 1-phosphate [cytoplasm] + 7 D-Mannose [endoplasmic reticulum] + PAS_chr2-2_0290_misfolding [cytoplasm]

3241. PAS_chr2-2_0290_M8_COPII_common_ERGLA_Sec12p_Sar1p_Sec23p_Sec24p_Erv29p COPII formation
   PAS_chr2-2_0290_M8_COP_coated [endoplasmic reticulum] => PAS_chr2-2_0290_M8_COP_coated [cytoplasm]

3242. PAS_chr2-2_0290_M8_COPII_common_ERGLA_Ypt1p_Uso1p_Bet3p_Bet5p_Trs20p_Trs23p_Trs31p_Trs33p COPII fusion
   H2O [cytoplasm] + GTP [cytoplasm] + PAS_chr2-2_0290_M8_COP_coated [cytoplasm] => H+ [cytoplasm] + Phosphate [cytoplasm] + GDP [cytoplasm] + PAS_chr2-2_0290_M8 [Golgi]

3243. PAS chr2-2 0290 M8 GNG M3GNA4G2S2 mature GLER COPI formation Arf1p Gea2p Rer1p Erd2p Cop1p Sec26p Sec27p Sec21p Ret2p Sec28p Ret3p
   2 H2O [cytoplasm] + 2 GTP [cytoplasm] + PAS_chr2-2_0290_M8_GNG_M3GNA4G2S2_mature [Golgi] => 2 H+ [cytoplasm] + 2 Phosphate [cytoplasm] + 2 GDP [cytoplasm] + PAS_chr2-2_0290_M8_GNG_M3GNA4G2S2_mature_COPI_G1 [cytoplasm]

3244. PAS chr2-2 0290 M8 GNG M3GNA4G2S2 mature GLER COPI uncoating and fission Rer1p Ret2p Cop1p Sec27p Sec21p Bet1p
   PAS_chr2-2_0290_M8_GNG_M3GNA4G2S2_mature_COPI_G1 [cytoplasm] => PAS_chr2-2_0290_mature [endoplasmic reticulum]

3245. PAS_chr2-2_0290_M8_GNG_M3GNA4G2S2_mature_GLER3_final demand
   PAS_chr2-2_0290_mature [endoplasmic reticulum] => PAS_chr2-2_0290_folding [endoplasmic reticulum membrane]

3246. FICYTCS_no_1_fwd_complex_formation
   PAS_chr2-2_0293_folding [cell envelope] + PAS_chr2-2_0290_folding [endoplasmic reticulum membrane] => FICYTCS_no_1_fwd_complex [cytoplasm]

3247. PAS_chr2-2_0293_Post_translation_PSTA_sec_BIP_NEFS_complex
   7 H2O [cytoplasm] + 7 ATP [cytoplasm] + PAS_chr2-2_0293_translocate_3 [cytoplasm] => 7 H+ [cytoplasm] + 7 Phosphate [cytoplasm] + 7 ADP [cytoplasm] + PAS_chr2-2_0293 [endoplasmic reticulum]

3248. PAS_chr2-2_0293_Signal peptidase
   H2O [cytoplasm] + PAS_chr2-2_0293_translocate_3 [cytoplasm] => PAS_chr2-2_0293 [endoplasmic reticulum] + PAS_chr2-2_0293_sp [endoplasmic reticulum]

3249. PAS_chr2-2_0293_export sp to cytosol
   PAS_chr2-2_0293_sp [endoplasmic reticulum] => PAS_chr2-2_0293_sp [cytoplasm]

3250. PAS_chr2-2_0293_OG_M1_Survaliancecplx formation of misfoled protein_Yos9p_Hrd1p_Hrd3p
   8 Ubiquitin_for_Transfer [cytoplasm] + PAS_chr2-2_0293_OG_M1_misf_G5 [endoplasmic reticulum] => 8 Ubiquitin [cytoplasm] + PAS_chr2-2_0293_OG_M1_misf_G6 [cytoplasm]

3251. PAS chr2-2 0293 OG M1 ERAD sec Dsk2p Rad23p Png1p Uba1p complex
   PAS_chr2-2_0293_OG_M1_misf_G6 [cytoplasm] => D-Mannose [endoplasmic reticulum] + PAS_chr2-2_0293_misfolding [cytoplasm]

3252. PAS_chr2-2_0293_OG_M1_COPII_common_ERGLA_Sec12p_Sar1p_Sec23p_Sec24p_Erv29p COPII formation
   PAS_chr2-2_0293_OG_M1_COP_coated [endoplasmic reticulum] => PAS_chr2-2_0293_OG_M1_COP_coated [cytoplasm]

3253. PAS_chr2-2_0293_OG_M1_COPII_common_ERGLA_Ypt1p_Uso1p_Bet3p_Bet5p_Trs20p_Trs23p_Trs31p_Trs33p COPII fusion
   H2O [cytoplasm] + GTP [cytoplasm] + PAS_chr2-2_0293_OG_M1_COP_coated [cytoplasm] => H+ [cytoplasm] + Phosphate [cytoplasm] + GDP [cytoplasm] + PAS_chr2-2_0293_OG_M1 [Golgi]

3254. PAS chr2-2 0293 OG M1 GOG G1 mature LDSV Arf1p Sec3p Sec5p Sec6p Sec8p Sec10p Sec15p Exo70p Exo84p Sec4p Chc1p Clc1p
   H2O [cytoplasm] + GTP [cytoplasm] + PAS_chr2-2_0293_OG_M1_GOG_G1_mature [Golgi] => H+ [cytoplasm] + Phosphate [cytoplasm] + GDP [cytoplasm] + PAS_chr2-2_0293_folding [cell envelope]

3255. Importing PAS_chr2-2_0294 into m
   PAS_chr2-2_0294_peptide [cytoplasm] => PAS_chr2-2_0294_peptide [mitochondrion]

3256. export PAS_chr2-2_0294 subunit from m
   PAS_chr2-2_0294_subunit [mitochondrion] => PAS_chr2-2_0294_subunit [cytoplasm]

3257. export PAS_chr2-2_0294 subunit from m
   PAS_chr2-2_0294_subunit [mitochondrion] => PAS_chr2-2_0294_subunit [cytoplasm]

3258. Importing PAS_chr2-2_0303 into m
   PAS_chr2-2_0303_peptide [cytoplasm] => PAS_chr2-2_0303_peptide [mitochondrion]

3259. export PAS_chr2-2_0303 subunit from m
   PAS_chr2-2_0303_subunit [mitochondrion] => PAS_chr2-2_0303_subunit [cytoplasm]

3260. export PAS_chr2-2_0303 subunit from m
   PAS_chr2-2_0303_subunit [mitochondrion] => PAS_chr2-2_0303_subunit [cytoplasm]

3261. PAS_chr2-2_0330_Post_translation_PSTA_sec_BIP_NEFS_complex
   9 H2O [cytoplasm] + 9 ATP [cytoplasm] + PAS_chr2-2_0330_translocate_3 [cytoplasm] => 9 H+ [cytoplasm] + 9 Phosphate [cytoplasm] + 9 ADP [cytoplasm] + PAS_chr2-2_0330 [endoplasmic reticulum]

3262. PAS_chr2-2_0330_Signal peptidase
   H2O [cytoplasm] + PAS_chr2-2_0330_translocate_3 [cytoplasm] => PAS_chr2-2_0330 [endoplasmic reticulum] + PAS_chr2-2_0330_sp [endoplasmic reticulum]

3263. PAS_chr2-2_0330_export sp to cytosol
   PAS_chr2-2_0330_sp [endoplasmic reticulum] => PAS_chr2-2_0330_sp [cytoplasm]

3264. PAS chr2-2 0330 M9 ERADM sec Sbh1p Sss1p Ssh1p Cdc48p Ubx2p Ufd1p Npl4p complex
   8 Ubiquitin_for_Transfer [cytoplasm] + PAS_chr2-2_0330_M9_misf_G5 [endoplasmic reticulum] => 8 Ubiquitin [cytoplasm] + PAS_chr2-2_0330_M9_misf_G6 [cytoplasm]

3265. PAS chr2-2 0330 M9 ERAD sec Dsk2p Rad23p Png1p Uba1p complex
   PAS_chr2-2_0330_M9_misf_G6 [cytoplasm] => 2 N-Acetyl-D-glucosamine 1-phosphate [cytoplasm] + 7 D-Mannose [endoplasmic reticulum] + PAS_chr2-2_0330_misfolding [cytoplasm]

3266. PAS_chr2-2_0330_M8_COPII_common_ERGLA_Sec12p_Sar1p_Sec23p_Sec24p_Erv29p COPII formation
   PAS_chr2-2_0330_M8_COP_coated [endoplasmic reticulum] => PAS_chr2-2_0330_M8_COP_coated [cytoplasm]

3267. PAS_chr2-2_0330_M8_COPII_common_ERGLA_Ypt1p_Uso1p_bug1p_Bet3p_Bet5p_Trs20p_Trs23p_Trs31p_Trs33p COPII fusion
   H2O [cytoplasm] + GTP [cytoplasm] + PAS_chr2-2_0330_M8_COP_coated [cytoplasm] => H+ [cytoplasm] + Phosphate [cytoplasm] + GDP [cytoplasm] + PAS_chr2-2_0330_M8 [Golgi]

3268. PAS chr2-2 0330 M8 GNG M3GNA4G2S2 mature GLER COPI formation Arf1p Gea2p Rer1p Erd2p Cop1p Sec26p Sec27p Sec21p Ret2p Sec28p Ret3p
   2 H2O [cytoplasm] + 2 GTP [cytoplasm] + PAS_chr2-2_0330_M8_GNG_M3GNA4G2S2_mature [Golgi] => 2 H+ [cytoplasm] + 2 Phosphate [cytoplasm] + 2 GDP [cytoplasm] + PAS_chr2-2_0330_M8_GNG_M3GNA4G2S2_mature_COPI_G1 [cytoplasm]

3269. PAS chr2-2 0330 M8 GNG M3GNA4G2S2 mature GLER COPI uncoating and fission Rer1p Ret2p Cop1p Sec27p Sec21p Bet1p
   PAS_chr2-2_0330_M8_GNG_M3GNA4G2S2_mature_COPI_G1 [cytoplasm] => PAS_chr2-2_0330_mature [endoplasmic reticulum]

3270. PAS_chr2-2_0330_M8_GNG_M3GNA4G2S2_mature_GLER3_final demand
   PAS_chr2-2_0330_mature [endoplasmic reticulum] => PAS_chr2-2_0330_folding [endoplasmic reticulum membrane]

3271. IPCS116_PP_no_1_fwd_complex_formation
   PAS_chr2-2_0330_folding [endoplasmic reticulum membrane] => IPCS116_PP_no_1_fwd_complex [cytoplasm]

3272. IPCS118_PP_no_1_fwd_complex_formation
   PAS_chr2-2_0330_folding [endoplasmic reticulum membrane] => IPCS118_PP_no_1_fwd_complex [cytoplasm]

3273. IPCS424_PP_no_1_fwd_complex_formation
   PAS_chr2-2_0330_folding [endoplasmic reticulum membrane] => IPCS424_PP_no_1_fwd_complex [cytoplasm]

3274. IPCS426_PP_no_1_fwd_complex_formation
   PAS_chr2-2_0330_folding [endoplasmic reticulum membrane] => IPCS426_PP_no_1_fwd_complex [cytoplasm]

3275. IPCS124_PP_no_1_fwd_complex_formation
   PAS_chr2-2_0330_folding [endoplasmic reticulum membrane] => IPCS124_PP_no_1_fwd_complex [cytoplasm]

3276. IPCS126_PP_no_1_fwd_complex_formation
   PAS_chr2-2_0330_folding [endoplasmic reticulum membrane] => IPCS126_PP_no_1_fwd_complex [cytoplasm]

3277. IPCS224_PP_no_1_fwd_complex_formation
   PAS_chr2-2_0330_folding [endoplasmic reticulum membrane] => IPCS224_PP_no_1_fwd_complex [cytoplasm]

3278. IPCS226_PP_no_1_fwd_complex_formation
   PAS_chr2-2_0330_folding [endoplasmic reticulum membrane] => IPCS226_PP_no_1_fwd_complex [cytoplasm]

3279. IPCS324_PP_no_1_fwd_complex_formation
   PAS_chr2-2_0330_folding [endoplasmic reticulum membrane] => IPCS324_PP_no_1_fwd_complex [cytoplasm]

3280. IPCS326_PP_no_1_fwd_complex_formation
   PAS_chr2-2_0330_folding [endoplasmic reticulum membrane] => IPCS326_PP_no_1_fwd_complex [cytoplasm]

3281. Importing PAS_chr2-2_0338 into p
   PAS_chr2-2_0338_peptide [cytoplasm] => PAS_chr2-2_0338_peptide [peroxisome]

3282. export PAS_chr2-2_0338 subunit from p
   PAS_chr2-2_0338_subunit [peroxisome] => PAS_chr2-2_0338_subunit [cytoplasm]

3283. export PAS_chr2-2_0338 subunit from p
   PAS_chr2-2_0338_subunit [peroxisome] => PAS_chr2-2_0338_subunit [cytoplasm]

3284. Importing PAS_chr2-2_0343 into vm
   PAS_chr2-2_0343_peptide [cytoplasm] => PAS_chr2-2_0343_peptide [vacuolar membrane]

3285. export PAS_chr2-2_0343 subunit from vm
   PAS_chr2-2_0343_subunit [vacuolar membrane] => PAS_chr2-2_0343_subunit [cytoplasm]

3286. export PAS_chr2-2_0343 subunit from vm
   PAS_chr2-2_0343_subunit [vacuolar membrane] => PAS_chr2-2_0343_subunit [cytoplasm]

3287. PAS_chr2-2_0346_Post_translation_PSTB_sec_Get1_Get2_complex
   PAS_chr2-2_0346_translocate_2 [cytoplasm] => PAS_chr2-2_0346 [endoplasmic reticulum]

3288. PAS chr2-2 0346 GPI G6 ERADM sec Sbh1p Sss1p Ssh1p Cdc48p Ubx2p Ufd1p Npl4p complex
   8 Ubiquitin_for_Transfer [cytoplasm] + PAS_chr2-2_0346_GPI_G6_misf_G5 [endoplasmic reticulum] => 8 Ubiquitin [cytoplasm] + PAS_chr2-2_0346_GPI_G6_misf_G6 [cytoplasm]

3289. PAS_chr2-2_0346_GPI_G6_COPII_GPI_ERGLB_Sec13p_Sec31p_Sec16p_Sed4p_Sec5p_Sec17p COPII formation
   PAS_chr2-2_0346_GPI_G6_GPI_G1_COP [endoplasmic reticulum] => PAS_chr2-2_0346_GPI_G6_GPI_G2_COP [cytoplasm]

3290. PAS_chr2-2_0346_GPI_G6_COPII_GPI_ERGLB_Ypt1p_Uso1p_Bet3p_Bet5p_Trs20p_Trs23p_Trs31p_Trs33p_complex COPII fusion
   H2O [cytoplasm] + GTP [cytoplasm] + PAS_chr2-2_0346_GPI_G6_GPI_G2_COP [cytoplasm] => H+ [cytoplasm] + Phosphate [cytoplasm] + GDP [cytoplasm] + PAS_chr2-2_0346_GPI_G6 [Golgi]

3291. PAS chr2-2 0346 GPI G6 mature GLER COPI formation Arf1p Gea2p Rer1p Erd2p Cop1p Sec26p Sec27p Sec21p Ret2p Sec28p Ret3p
   2 H2O [cytoplasm] + 2 GTP [cytoplasm] + PAS_chr2-2_0346_GPI_G6_mature [Golgi] => 2 H+ [cytoplasm] + 2 Phosphate [cytoplasm] + 2 GDP [cytoplasm] + PAS_chr2-2_0346_GPI_G6_mature_COPI_G1 [cytoplasm]

3292. PAS chr2-2 0346 GPI G6 mature GLER COPI uncoating and fission Rer1p Ret2p Cop1p Sec27p Sec21p Bet1p
   PAS_chr2-2_0346_GPI_G6_mature_COPI_G1 [cytoplasm] => PAS_chr2-2_0346_mature [endoplasmic reticulum]

3293. PAS_chr2-2_0346_GPI_G6_mature_GLER3_final demand
   PAS_chr2-2_0346_mature [endoplasmic reticulum] => PAS_chr2-2_0346_folding [endoplasmic reticulum membrane]

3294. Importing PAS_chr2-2_0349 into n
   PAS_chr2-2_0349_peptide [cytoplasm] => PAS_chr2-2_0349_peptide [nucleus]

3295. export PAS_chr2-2_0349 subunit from n
   PAS_chr2-2_0349_subunit [nucleus] => PAS_chr2-2_0349_subunit [cytoplasm]

3296. export PAS_chr2-2_0349 subunit from n
   PAS_chr2-2_0349_subunit [nucleus] => PAS_chr2-2_0349_subunit [cytoplasm]

3297. PAS_chr2-2_0355_Post_translation_PSTA_sec_BIP_NEFS_complex
   7 H2O [cytoplasm] + 7 ATP [cytoplasm] + PAS_chr2-2_0355_translocate_3 [cytoplasm] => 7 H+ [cytoplasm] + 7 Phosphate [cytoplasm] + 7 ADP [cytoplasm] + PAS_chr2-2_0355 [endoplasmic reticulum]

3298. PAS_chr2-2_0355_Signal peptidase
   H2O [cytoplasm] + PAS_chr2-2_0355_translocate_3 [cytoplasm] => PAS_chr2-2_0355 [endoplasmic reticulum] + PAS_chr2-2_0355_sp [endoplasmic reticulum]

3299. PAS_chr2-2_0355_export sp to cytosol
   PAS_chr2-2_0355_sp [endoplasmic reticulum] => PAS_chr2-2_0355_sp [cytoplasm]

3300. PAS_chr2-2_0355_Survaliancecplx formation of misfoled protein_Yos9p_Hrd1p_Hrd3p
   8 Ubiquitin_for_Transfer [cytoplasm] + PAS_chr2-2_0355_misf_G5 [endoplasmic reticulum] => 8 Ubiquitin [cytoplasm] + PAS_chr2-2_0355_misf_G6 [cytoplasm]

3301. PAS_chr2-2_0355_COPII_common_ERGLA_Sec12p_Sar1p_Sec23p_Sec24p_Erv29p COPII formation
   PAS_chr2-2_0355_COP_coated [endoplasmic reticulum] => PAS_chr2-2_0355_COP_coated [cytoplasm]

3302. PAS_chr2-2_0355_COPII_common_ERGLA_Ypt1p_Uso1p_bug1p_Bet3p_Bet5p_Trs20p_Trs23p_Trs31p_Trs33p COPII fusion
   H2O [cytoplasm] + GTP [cytoplasm] + PAS_chr2-2_0355_COP_coated [cytoplasm] => H+ [cytoplasm] + Phosphate [cytoplasm] + GDP [cytoplasm] + PAS_chr2-2_0355 [Golgi]

3303. PAS chr2-2 0355 mature transportFromGolgiToOthercompartment
   PAS_chr2-2_0355_mature [Golgi] => PAS_chr2-2_0355_folding [mitochondrion]

3304. CRNCARtm_no_1_fwd_complex_formation
   PAS_chr2-2_0355_folding [mitochondrion] => CRNCARtm_no_1_fwd_complex [cytoplasm]

3305. CSNATm_no_2_fwd_complex_formation
   PAS_chr2-2_0355_folding [mitochondrion] => CSNATm_no_2_fwd_complex [cytoplasm]

3306. CSNATm_no_2_rvs_complex_formation
   PAS_chr2-2_0355_folding [mitochondrion] => CSNATm_no_2_rvs_complex [cytoplasm]

3307. PAS_chr2-2_0357_Post_translation_PSTA_sec_BIP_NEFS_complex
   10 H2O [cytoplasm] + 10 ATP [cytoplasm] + PAS_chr2-2_0357_translocate_3 [cytoplasm] => 10 H+ [cytoplasm] + 10 Phosphate [cytoplasm] + 10 ADP [cytoplasm] + PAS_chr2-2_0357 [endoplasmic reticulum]

3308. PAS_chr2-2_0357_Signal peptidase
   H2O [cytoplasm] + PAS_chr2-2_0357_translocate_3 [cytoplasm] => PAS_chr2-2_0357 [endoplasmic reticulum] + PAS_chr2-2_0357_sp [endoplasmic reticulum]

3309. PAS_chr2-2_0357_export sp to cytosol
   PAS_chr2-2_0357_sp [endoplasmic reticulum] => PAS_chr2-2_0357_sp [cytoplasm]

3310. PAS_chr2-2_0357_ERADM_sec_Sbh1p_Sss1p_Ssh1p_Cdc48p_Ubx2p_Ufd1p_Npl4p_complex
   8 Ubiquitin_for_Transfer [cytoplasm] + PAS_chr2-2_0357_misf_G5 [endoplasmic reticulum] => 8 Ubiquitin [cytoplasm] + PAS_chr2-2_0357_misf_G6 [cytoplasm]

3311. PAS_chr2-2_0357_COPII_common_ERGLA_Sec12p_Sar1p_Sec23p_Sec24p_Erv29p COPII formation
   PAS_chr2-2_0357_COP_coated [endoplasmic reticulum] => PAS_chr2-2_0357_COP_coated [cytoplasm]

3312. PAS_chr2-2_0357_COPII_common_ERGLA_Ypt1p_Uso1p_bug1p_Bet3p_Bet5p_Trs20p_Trs23p_Trs31p_Trs33p COPII fusion
   H2O [cytoplasm] + GTP [cytoplasm] + PAS_chr2-2_0357_COP_coated [cytoplasm] => H+ [cytoplasm] + Phosphate [cytoplasm] + GDP [cytoplasm] + PAS_chr2-2_0357 [Golgi]

3313. PAS chr2-2 0357 mature GLER COPI formation Arf1p Gea2p Rer1p Erd2p Cop1p Sec26p Sec27p Sec21p Ret2p Sec28p Ret3p
   2 H2O [cytoplasm] + 2 GTP [cytoplasm] + PAS_chr2-2_0357_mature [Golgi] => 2 H+ [cytoplasm] + 2 Phosphate [cytoplasm] + 2 GDP [cytoplasm] + PAS_chr2-2_0357_mature_COPI_G1 [cytoplasm]

3314. PAS chr2-2 0357 mature GLER COPI uncoating and fission Rer1p Ret2p Cop1p Sec27p Sec21p Bet1p
   PAS_chr2-2_0357_mature_COPI_G1 [cytoplasm] => PAS_chr2-2_0357_mature [endoplasmic reticulum]

3315. PAS_chr2-2_0357_mature_GLER3_final demand
   PAS_chr2-2_0357_mature [endoplasmic reticulum] => PAS_chr2-2_0357_folding [endoplasmic reticulum membrane]

3316. DAGCPT_PP_no_1_fwd_complex_formation
   PAS_chr2-2_0357_folding [endoplasmic reticulum membrane] => DAGCPT_PP_no_1_fwd_complex [cytoplasm]

3317. ETHAPT_PP_no_1_fwd_complex_formation
   PAS_chr2-2_0357_folding [endoplasmic reticulum membrane] => ETHAPT_PP_no_1_fwd_complex [cytoplasm]

3318. ETHAPT_PP_no_1_rvs_complex_formation
   PAS_chr2-2_0357_folding [endoplasmic reticulum membrane] => ETHAPT_PP_no_1_rvs_complex [cytoplasm]

3319. Importing PAS_chr2-2_0366 into m
   PAS_chr2-2_0366_peptide [cytoplasm] => PAS_chr2-2_0366_peptide [mitochondrion]

3320. export PAS_chr2-2_0366 subunit from m
   PAS_chr2-2_0366_subunit [mitochondrion] => PAS_chr2-2_0366_subunit [cytoplasm]

3321. export PAS_chr2-2_0366 subunit from m
   PAS_chr2-2_0366_subunit [mitochondrion] => PAS_chr2-2_0366_subunit [cytoplasm]

3322. Importing PAS_chr2-2_0380 into m
   PAS_chr2-2_0380_peptide [cytoplasm] => PAS_chr2-2_0380_peptide [mitochondrion]

3323. export PAS_chr2-2_0380 subunit from m
   PAS_chr2-2_0380_subunit [mitochondrion] => PAS_chr2-2_0380_subunit [cytoplasm]

3324. export PAS_chr2-2_0380 subunit from m
   PAS_chr2-2_0380_subunit [mitochondrion] => PAS_chr2-2_0380_subunit [cytoplasm]

3325. Importing PAS_chr2-2_0387 into n
   PAS_chr2-2_0387_peptide [cytoplasm] => PAS_chr2-2_0387_peptide [nucleus]

3326. export PAS_chr2-2_0387 subunit from n
   PAS_chr2-2_0387_subunit [nucleus] => PAS_chr2-2_0387_subunit [cytoplasm]

3327. export PAS_chr2-2_0387 subunit from n
   PAS_chr2-2_0387_subunit [nucleus] => PAS_chr2-2_0387_subunit [cytoplasm]

3328. PAS_chr2-2_0391_Post_translation_PSTA_sec_BIP_NEFS_complex
   12 H2O [cytoplasm] + 12 ATP [cytoplasm] + PAS_chr2-2_0391_translocate_3 [cytoplasm] => 12 H+ [cytoplasm] + 12 Phosphate [cytoplasm] + 12 ADP [cytoplasm] + PAS_chr2-2_0391 [endoplasmic reticulum]

3329. PAS_chr2-2_0391_Signal peptidase
   H2O [cytoplasm] + PAS_chr2-2_0391_translocate_3 [cytoplasm] => PAS_chr2-2_0391 [endoplasmic reticulum] + PAS_chr2-2_0391_sp [endoplasmic reticulum]

3330. PAS_chr2-2_0391_export sp to cytosol
   PAS_chr2-2_0391_sp [endoplasmic reticulum] => PAS_chr2-2_0391_sp [cytoplasm]

3331. PAS_chr2-2_0391_M9_Survaliancecplx formation of misfoled protein_Yos9p_Hrd1p_Hrd3p
   8 Ubiquitin_for_Transfer [cytoplasm] + PAS_chr2-2_0391_M9_misf_G5 [endoplasmic reticulum] => 8 Ubiquitin [cytoplasm] + PAS_chr2-2_0391_M9_misf_G6 [cytoplasm]

3332. PAS chr2-2 0391 M9 ERAD sec Dsk2p Rad23p Png1p Uba1p complex
   PAS_chr2-2_0391_M9_misf_G6 [cytoplasm] => 2 N-Acetyl-D-glucosamine 1-phosphate [cytoplasm] + 7 D-Mannose [endoplasmic reticulum] + PAS_chr2-2_0391_misfolding [cytoplasm]

3333. PAS_chr2-2_0391_M8_COPII_common_ERGLA_Sec12p_Sar1p_Sec23p_Sec24p_Erv29p COPII formation
   PAS_chr2-2_0391_M8_COP_coated [endoplasmic reticulum] => PAS_chr2-2_0391_M8_COP_coated [cytoplasm]

3334. PAS_chr2-2_0391_M8_COPII_common_ERGLA_Ypt1p_Uso1p_bug1p_Bet3p_Bet5p_Trs20p_Trs23p_Trs31p_Trs33p COPII fusion
   H2O [cytoplasm] + GTP [cytoplasm] + PAS_chr2-2_0391_M8_COP_coated [cytoplasm] => H+ [cytoplasm] + Phosphate [cytoplasm] + GDP [cytoplasm] + PAS_chr2-2_0391_M8 [Golgi]

3335. PAS chr2-2 0391 M8 GNG M3GNA4G2S2 mature LDSV Arf1p Sec3p Sec5p Sec6p Sec8p Sec10p Sec15p Exo70p Exo84p Sec4p Chc1p Clc1p
   H2O [cytoplasm] + GTP [cytoplasm] + PAS_chr2-2_0391_M8_GNG_M3GNA4G2S2_mature [Golgi] => H+ [cytoplasm] + Phosphate [cytoplasm] + GDP [cytoplasm] + PAS_chr2-2_0391_folding [cell envelope]

3336. NH4t_no_2_fwd_complex_formation
   PAS_chr2-2_0391_folding [cell envelope] => NH4t_no_2_fwd_complex [cytoplasm]

3337. NH4t_no_2_rvs_complex_formation
   PAS_chr2-2_0391_folding [cell envelope] => NH4t_no_2_rvs_complex [cytoplasm]

3338. Importing PAS_chr2-2_0401 into n
   PAS_chr2-2_0401_peptide [cytoplasm] => PAS_chr2-2_0401_peptide [nucleus]

3339. export PAS_chr2-2_0401 subunit from n
   PAS_chr2-2_0401_subunit [nucleus] => PAS_chr2-2_0401_subunit [cytoplasm]

3340. export PAS_chr2-2_0401 subunit from n
   PAS_chr2-2_0401_subunit [nucleus] => PAS_chr2-2_0401_subunit [cytoplasm]

3341. Importing PAS_chr2-2_0407 into m
   PAS_chr2-2_0407_peptide [cytoplasm] => PAS_chr2-2_0407_peptide [mitochondrion]

3342. export PAS_chr2-2_0407 subunit from m
   PAS_chr2-2_0407_subunit [mitochondrion] => PAS_chr2-2_0407_subunit [cytoplasm]

3343. export PAS_chr2-2_0407 subunit from m
   PAS_chr2-2_0407_subunit [mitochondrion] => PAS_chr2-2_0407_subunit [cytoplasm]

3344. Importing PAS_chr2-2_0420 into vm
   PAS_chr2-2_0420_peptide [cytoplasm] => PAS_chr2-2_0420_peptide [vacuolar membrane]

3345. export PAS_chr2-2_0420 subunit from vm
   PAS_chr2-2_0420_subunit [vacuolar membrane] => PAS_chr2-2_0420_subunit [cytoplasm]

3346. export PAS_chr2-2_0420 subunit from vm
   PAS_chr2-2_0420_subunit [vacuolar membrane] => PAS_chr2-2_0420_subunit [cytoplasm]

3347. Importing PAS_chr2-2_0431 into n
   PAS_chr2-2_0431_peptide [cytoplasm] => PAS_chr2-2_0431_peptide [nucleus]

3348. export PAS_chr2-2_0431 subunit from n
   PAS_chr2-2_0431_subunit [nucleus] => PAS_chr2-2_0431_subunit [cytoplasm]

3349. export PAS_chr2-2_0431 subunit from n
   PAS_chr2-2_0431_subunit [nucleus] => PAS_chr2-2_0431_subunit [cytoplasm]

3350. Importing PAS_chr2-2_0434 into n
   PAS_chr2-2_0434_peptide [cytoplasm] => PAS_chr2-2_0434_peptide [nucleus]

3351. export PAS_chr2-2_0434 subunit from n
   PAS_chr2-2_0434_subunit [nucleus] => PAS_chr2-2_0434_subunit [cytoplasm]

3352. export PAS_chr2-2_0434 subunit from n
   PAS_chr2-2_0434_subunit [nucleus] => PAS_chr2-2_0434_subunit [cytoplasm]

3353. Importing PAS_chr2-2_0462 into m
   PAS_chr2-2_0462_peptide [cytoplasm] => PAS_chr2-2_0462_peptide [mitochondrion]

3354. export PAS_chr2-2_0462 subunit from m
   PAS_chr2-2_0462_subunit [mitochondrion] => PAS_chr2-2_0462_subunit [cytoplasm]

3355. export PAS_chr2-2_0462 subunit from m
   PAS_chr2-2_0462_subunit [mitochondrion] => PAS_chr2-2_0462_subunit [cytoplasm]

3356. PAS_chr2-2_0481 Signal peptidase
   H2O [cytoplasm] + PAS_chr2-2_0481_translocate_3 [cytoplasm] => PAS_chr2-2_0481 [endoplasmic reticulum] + PAS_chr2-2_0481_sp [endoplasmic reticulum]

Subsystem: Transport